Biosynthesis of vancomycin group antibiotics in Paracoccus denitrificans (strain Pd 1222)
Subsystem of Path2Models BMID000000140337, a genome-scale metabolic model of Paracoccus denitrificans (strain Pd 1222). It holds 1 reaction and 2 genes.
The model assigns no subsystems; reactions are grouped by the KEGG pathway of their KEGG reaction, so a group may be only a fragment of its pathway. Arrows are two-way because the pipeline did not curate directions.

- H2O + dTDP-4-dehydro-6-deoxy-alpha-D-glucose <-> dTDP-alpha-D-glucose in the intracellular. dTDPglucose 4,6-hydro-lyase (EC 4.2.1.46), encoded by Pden_2121 or MetaCyc_GCVQ_2161_MONOMER.

Genes: Pden_2121, MetaCyc_GCVQ_2161_MONOMER